AGORA 1.03 Propionibacterium acidipropionici ATCC 4875: Pyruvate metabolism
Organism: Propionibacterium acidipropionici ATCC 4875
18 reactions and 25 genes.

1. aldehyde dehydrogenase (aminoacetaldehyde, nad[c]) (AACGLYDH)
   Aminoacetaldehyde + H2O + NAD+ <=> Glycine + 2 H+ + NADH  (cytosol)
   Genes: g.25121.CDS.507 or g.25121.CDS.3305

2. 2-Oxogluterate synthase (AKGS)
   CO2 + NADH + Succinyl-CoA => 2-Oxoglutarate + CoA + NAD+  (cytosol)
   Genes: 1171373.8.peg.1957

3. alcohol dehydrogenase (glycerol) (ALCD19), EC 1.1.1.21, 1.1.1.72
   D-Glyceraldehyde + H+ + NADH <=> Glycerol + NAD+  (cytosol)
   Genes: g.25121.CDS.541 or g.25121.CDS.488 or g.25121.CDS.622 or g.25121.CDS.3019 or g.25121.CDS.3041 or g.25121.CDS.286 or g.25121.CDS.1521 or g.25121.CDS.72

4. Dihydroxyacetone phosphotransferase (DHAPT), EC 2.7.1.121
   glycerone + Phosphoenolpyruvate => Dihydroxyacetone phosphate + pyruvate  (cytosol)
   Genes: g.25121.CDS.2480 or g.25121.CDS.2480 or g.25121.CDS.2480 or g.25121.CDS.2115 or g.25121.CDS.2480 or g.25121.CDS.2187

5. D-Lactate Dehydrogenase (LDH_D), EC 1.1.1.28
   (R)-lactate + NAD+ <=> H+ + NADH + pyruvate  (cytosol)

6. L-Lactate dehydrogenase, reversible (L_LACDr)
   2 Ferricytochrome c + (S)-lactate <=> 2 Ferrocytochrome C + 2 H+ + pyruvate  (cytosol)
   Genes: g.25121.CDS.997 or g.25121.CDS.641

7. pyruvate formate lyase (PFL), EC 2.3.1.54
   CoA + pyruvate => Acetyl-CoA + Formate  (cytosol)

8. Acetyl-CoA:carbon-dioxide ligase (ADP-forming) (ACCOACL)
   Acetyl-CoA + Carboxybiotin-carboxyl-carrier protein => Holocarboxylase (biotin covalent bound to Lys residue of apoC) + Malonyl-CoA  (cytosol)
   Genes: (g.25121.CDS.2981 or g.25121.CDS.419) and (g.25121.CDS.2981 or g.25121.CDS.419)

9. Pyruvate-flavodoxin oxidoreductase (EC 1.2.7.-) (POR4)
   Acetyl-CoA + CO2 + Reduced ferredoxin <=> CoA + Oxidized ferredoxin + H+ + pyruvate  (cytosol)
   Genes: g.25121.CDS.639

10. pyruvate oxidase (POX)
   H2O + pyruvate + Ubiquinone-8 => acetate + CO2 + Ubiquinol-8  (cytosol)
   Genes: g.25121.CDS.2276

11. acetate kinase (ACKr), EC 2.7.2.1, 2.7.2.15
   acetate + ATP <=> Acetyl phosphate + ADP  (cytosol)

12. acylphosphatase (2) (ACYP_2), EC 3.6.1.7
   Acetyl phosphate + H2O => acetate + H+ + phosphate  (cytosol)
   Genes: g.25121.CDS.908

13. Pyrophosphate:acetate phosphotransferase (PPIACPT)
   acetate + Diphosphate => Acetyl phosphate + phosphate  (cytosol)
   Genes: g.25121.CDS.112

14. phosphotransacetylase (PTAr), EC 2.3.1.8
   Acetyl-CoA + phosphate <=> Acetyl phosphate + CoA  (cytosol)

15. Hydroxyacylglutathione Hydrolase (GLYOX), EC 3.1.2.6
   H2O + (R)-S-lactoylglutathionate(1-) => Reduced glutathione + H+ + (R)-lactate  (cytosol)
   Genes: g.25121.CDS.1083

16. S lactate acetaldehyde lyase formate forming, irreversible (LACLi)
   (S)-lactate => acetaldehyde + Formate  (cytosol)
   Genes: g.25121.CDS.2621 or g.25121.CDS.199

17. L-Lactate dehydrogenase (ubiquinone) (L_LACD2), EC 1.1.2.3
   (S)-lactate + Ubiquinone-8 => pyruvate + Ubiquinol-8  (cytosol)
   Genes: g.25121.CDS.997 or g.25121.CDS.641

18. L-Lactate dehydrogenase (menaquinone) (L_LACD3), EC 1.1.2.3
   (S)-lactate + Menaquinone 8 => Menaquinol 8 + pyruvate  (cytosol)
   Genes: g.25121.CDS.641 or g.25121.CDS.997

Genes: g.25121.CDS.507, g.25121.CDS.3305, g.25121.CDS.2981, g.25121.CDS.419, g.25121.CDS.908, 1171373.8.peg.1957, g.25121.CDS.541, g.25121.CDS.488, g.25121.CDS.622, g.25121.CDS.3019, g.25121.CDS.3041, g.25121.CDS.286, g.25121.CDS.1521, g.25121.CDS.72, g.25121.CDS.2480, g.25121.CDS.2115, g.25121.CDS.2187, g.25121.CDS.1083, g.25121.CDS.2621, g.25121.CDS.199, g.25121.CDS.997, g.25121.CDS.641, g.25121.CDS.639, g.25121.CDS.2276, g.25121.CDS.112